# RNA degradation - Burkholderia sp. KJ006
KEGG pathway buk03018
Organism: Burkholderia sp. KJ006 (Prokaryotes > Bacteria > Betaproteobacteria > Burkholderia)
Projected from a reference pathway through KEGG orthologs, so not all of it need apply to this organism.
Class: Genetic Information Processing > Folding, sorting and degradation

The correct processing, quality control and turnover of cellular RNA molecules are critical to many aspects in the expression of genetic information. In eukaryotes, two major pathways of mRNA decay exist and both pathways are initiated by poly(A) shortening of the mRNA. In the 5' to 3' pathway, this is followed by decapping which then permits the 5' to 3' exonucleolytic degradation of transcripts. In the 3' to 5' pathway, the exosome, a large multisubunit complex, plays a key role. The exosome exists in archaeal cells, too. In bacteria, endoribonuclease E, a key enzyme involved in RNA decay and processing, organizes a protein complex called degradosome. RNase E or R interacts with the phosphate-dependent exoribonuclease polynucleotide phosphorylase, DEAD-box helicases, and additional factors in the RNA-degrading complex.

## Genes
  MYA_0502: Adenosine (5')-pentaphospho-(5'')-adenosine pyrophosphohydrolase [K08311; EC 3.6.1.-]
  MYA_1003: Ribonuclease E [K08300; EC 3.1.26.12]
  MYA_1890: Enolase [K01689; EC 4.2.1.11]
  MYA_2045: Polyribonucleotide nucleotidyltransferase [K00962; EC 2.7.7.8]
  MYA_2433: ATP-dependent RNA helicase RhlE [K11927; EC 5.6.2.7]
  MYA_2112: ATP-dependent RNA helicase [K11927; EC 5.6.2.7]
  MYA_3476: ATP-dependent RNA helicase [K11927; EC 5.6.2.7]
  MYA_1386: 3'-to-5' exoribonuclease RNase R [K12573; EC 3.1.13.1]
  MYA_0263: ATP-dependent DNA helicase RecQ [K03654; EC 5.6.2.4]
  MYA_1621: Transcription termination factor Rho [K03628]
  MYA_0662: Chaperone protein DnaK [K04043]
  MYA_0751: Heat shock protein 60 family chaperone GroEL [K04077; EC 5.6.1.7]
  MYA_5575: Heat shock protein 60 family chaperone GroEL [K04077; EC 5.6.1.7]
  MYA_4762: Heat shock protein 60 family chaperone GroEL [K04077; EC 5.6.1.7]
  MYA_1597: RNA-binding protein Hfq [K03666]
  MYA_1371: RNA-binding protein Hfq [K03666]
  MYA_1185: Polyphosphate kinase [K00937; EC 2.7.4.1]
  MYA_4473: UDP-galactose-lipid carrier transferase [K22468; EC 2.7.4.34]
  MYA_0668: Poly(A) polymerase [K00970; EC 2.7.7.19]
